Organism: Homo sapiens
Category: Metabolic

Reactions:
1. NADH + Dihydroxyacetone phosphate + Hydrogen Ion => NAD + Glycerol 3-phosphate; enzyme: Glycerol-3-phosphate dehydrogenase [NAD(+)], cytoplasmic (GPD1)
2. Palmitoleyl-CoA + Glycerol 3-phosphate => Coenzyme A + LPA(16:1(9Z)/0:0); enzyme: Glycerol-3-phosphate acyltransferase 1, mitochondrial (GPAM)
3. LPA(16:1(9Z)/0:0) + Meadoyl-CoA => Coenzyme A + PA(16:1(9Z)/20:3(5Z,8Z,11Z)); enzyme: 1-acyl-sn-glycerol-3-phosphate acyltransferase alpha (AGPAT1)
4. Water + PA(16:1(9Z)/20:3(5Z,8Z,11Z)) => Phosphate + DG(16:1(9Z)/20:3(5Z,8Z,11Z)/0:0); enzyme: Phosphatidate phosphatase LPIN1 (LPIN1)
5. alpha-Linolenoyl-CoA + DG(16:1(9Z)/20:3(5Z,8Z,11Z)/0:0) => Coenzyme A + TG(16:1(9Z)/20:3(5Z,8Z,11Z)/18:3(9Z,12Z,15Z)); enzyme: Diacylglycerol O-acyltransferase 1 (DGAT1)

Linked pathways:
Glycolysis via Dihydroxyacetone phosphate

Proteins:
Glycerol-3-phosphate acyltransferase 1, mitochondrial (GPAM, Q9HCL2); Glycerol-3-phosphate dehydrogenase [NAD(+)], cytoplasmic (GPD1, P21695); 1-acyl-sn-glycerol-3-phosphate acyltransferase alpha (AGPAT1, Q99943); Diacylglycerol O-acyltransferase 1 (DGAT1, O75907); Phosphatidate phosphatase LPIN1 (LPIN1, Q14693)

Metabolites:
Coenzyme A; DG(16:1(9Z)/20:3(5Z,8Z,11Z)/0:0); Dihydroxyacetone phosphate; Glycerol 3-phosphate; Hydrogen Ion; LPA(16:1(9Z)/0:0); Meadoyl-CoA; NAD; NADH; PA(16:1(9Z)/20:3(5Z,8Z,11Z)); Palmitoleyl-CoA; Phosphate; TG(16:1(9Z)/20:3(5Z,8Z,11Z)/18:3(9Z,12Z,15Z)); Water; alpha-Linolenoyl-CoA

Description:
A triglyceride (TG, triacylglycerol, TAG, or triacylglyceride) is an ester derived from glycerol and three fatty acids. Triglycerides are the main constituents of body fat in humans and other animals, as well as vegetable fat. They are also present in the blood to enable the bidirectional transference of adipose fat and blood glucose from the liver, and are a major component of human skin oils. (Wikipedia) De novo biosynthesis of triglycerides is also known as the phosphatidic acid pathway, and it is mainly associated with the liver and adipose tissue. All membrane-localized enzymes are coloured dark green in the image. First, dihydroxyacetone phosphate (or glycerone phosphate) from glycolysis is used by the cytosolic enzyme glycerol-3-phosphate dehydrogenase [NAD(+)] to synthesize sn-glycerol 3-phosphate. Second, the mitochondrial outer membrane enzyme glycerol-3-phosphate acyltransferase esterifies an acyl-group to the sn-1 position of sn-glycerol 3-phosphate to form 1-acyl-sn-glycerol 3-phosphate (lysophosphatidic acid or LPA). The next three steps are localized to the endoplasmic reticulum membrane. The enzyme 1-acyl-sn-glycerol-3-phosphate acyltransferase converts LPA into phosphatidic acid (1,2-diacyl-sn-glycerol 3-phosphate) by esterifying an acyl-group to the sn-2 position of the glycerol backbone. Next, magnesium-dependent phosphatidate phosphatase catalyzes the conversion of phosphatidic acid into diacylglycerol. Last, the enzyme diacylglycerol O-acyltransferase synthesizes triacylglycerol from diacylglycerol and a fatty acyl-CoA.

References:
PMID 18238778, PMID 21873652, PMID 16214399, PMID 8944226, PMID 24549054, PMID 7772607, PMID 14702039, PMID 17974005

Pathway: De Novo Triacylglycerol Biosynthesis TG(16:1(9Z)/20:3(5Z,8Z,11Z)/18:3(9Z,12Z,15Z)) (SMP0021397, PW022272)